One subsystem of Prevotella_corporis_DSM_18810 (opencobra/cobratoolbox), a genome-scale metabolic model of Prevotella corporis DSM 18810 = JCM 8529: 12 reactions and 5 genes.

- Maltose + maltotriose → D-glucose + Maltotetraose in the cytosol. Amylomaltase (maltotriose) (EC 2.4.1.25), encoded by g.207237.CDS.1877.
- Maltose + Maltotetraose → D-glucose + maltopentaose in the cytosol. Amylomaltase (maltotetraose) (EC 2.4.1.25), encoded by g.207237.CDS.1877.
- Maltose + maltopentaose → D-glucose + Maltohexaose in the cytosol. Amylomaltase (maltopentaose) (EC 2.4.1.25), encoded by g.207237.CDS.1877.
- Maltose + Maltohexaose → D-glucose + maltoheptaose in the cytosol. Amylomaltase (maltohexaose) (EC 2.4.1.25), encoded by g.207237.CDS.1877.
- 8 H2O + starch, structure 1 (1,6-{7[1,4-Glc], 4[1,4-Glc]}) → 8 D-glucose + starch, structure 2 (1,6-{2[1,4-Glc], [1,4-Glc]}) in the extracellular space. alpha-amylase, extracellular (strch1 -> strch2), no gene assigned.
- H2O + starch, structure 2 (1,6-{2[1,4-Glc], [1,4-Glc]}) → D-glucose + Maltose in the extracellular space. oligo-1,6-glucosidase (strch2 ->strch3), extracellular, no gene assigned.
- 8 H2O + glycogen, structure 2 (glycogenin-1,6-{7[1,4-Glc], 4[1,4-Glc]}) → 8 D-glucose + glycogen, structure 4 (glycogenin-1,6-{2[1,4-Glc], [1,4-Glc]}) in the extracellular space. alpha-amylase, extracellular (glygn2 -> glygn4), no gene assigned.
- H2O + glycogen, structure 4 (glycogenin-1,6-{2[1,4-Glc], [1,4-Glc]}) → D-glucose + glycogen, structure 5 (glycogenin-2[1,4-Glc]) in the extracellular space. oligo-1,6-glucosidase (glygn4 -> glygn5), extracellular, no gene assigned.
- H2O + glycogen, structure 5 (glycogenin-2[1,4-Glc]) → Tyr-194 of apo-glycogenin protein (primer for glycogen synthesis) + Maltose in the extracellular space. glucoamylase, extracellular (glygn5 -> malt), no gene assigned.
- phosphate + Glycogen → D-Glucose 1-phosphate in the cytosol. glycogen phosphorylase, encoded by g.207237.CDS.1466.
- 3 H+ + 3-Phospho-D-glyceroyl phosphate + D-Glucose 1-phosphate ⇌ 3-Phospho-D-glycerate + D-Glucose 1,6-bisphosphate in the cytosol. 3 phospho D glyceroyl phosphate alpha D glucose 1 phosphate 6 phosphotransferase, encoded by g.207237.CDS.1341.
- H2O + Maltose → 2 D-glucose in the cytosol. alpha-glucosidase (EC 3.2.1.20), encoded by g.207237.CDS.2112 or g.207237.CDS.2040.

Subsystem: Starch and sucrose metabolism